Cardiolipin Biosynthesis CL(i-12:0/a-15:0/i-22:0/a-21:0)[rac] (SMP0363437)

Organism: Homo sapiens
Category: Metabolite Pathway / Metabolic

Description:
Cardiolipin (CL) is an important component of the inner mitochondrial membrane where it constitutes about 20% of the total lipid composition. It is essential for the optimal function of numerous enzymes that are involved in mitochondrial energy metabolism (Wikipedia). Cardiolipin biosynthesis occurs mainly in the mitochondria, but there also exists an alternative synthesis route for CDP-diacylglycerol that takes place in the endoplasmic reticulum. This second route may supplement this pathway. All membrane-localized enzymes are coloured dark green in the image. First, dihydroxyacetone phosphate (or glycerone phosphate) from glycolysis is used by the cytosolic enzyme glycerol-3-phosphate dehydrogenase [NAD(+)] to synthesize sn-glycerol 3-phosphate. Second, the mitochondrial outer membrane enzyme glycerol-3-phosphate acyltransferase esterifies an acyl-group to the sn-1 position of sn-glycerol 3-phosphate to form 1-acyl-sn-glycerol 3-phosphate (lysophosphatidic acid or LPA). Third, the enzyme 1-acyl-sn-glycerol-3-phosphate acyltransferase converts LPA into phosphatidic acid (PA or 1,2-diacyl-sn-glycerol 3-phosphate) by esterifying an acyl-group to the sn-2 position of the glycerol backbone. PA is then transferred to the inner mitochondrial membrane to continue cardiolipin synthesis. Fourth, magnesium-dependent phosphatidate cytidylyltransferase catalyzes the conversion of PA into CDP-diacylglycerol. Fifth, CDP-diacylglycerol--glycerol-3-phosphate 3-phosphatidyltransferase synthesizes phosphatidylglycerophosphate (PGP). Sixth, phosphatidylglycerophosphatase and protein-tyrosine phosphatase dephosphorylates PGP to form phosphatidylglycerol (PG). Last, cardiolipin synthase catalyzes the synthesis of cardiolipin by transferring a phosphatidyl group from a second CDP-diacylglycerol to PG. It requires a divalent metal cation cofactor.

Proteins:
Glycerol-3-phosphate dehydrogenase [NAD(+)], cytoplasmic (GPD1, P21695); 1-Acyl-sn-glycerol-3-phosphate acyltransferase epsilon (AGPAT5, Q9NUQ2); Phosphatidate cytidylyltransferase 2 (CDS2, O95674); CDP-diacylglycerol--glycerol-3-phosphate 3-phosphatidyltransferase, mitochondrial (PGS1, Q32NB8); Phosphatidylglycerophosphatase and protein-tyrosine phosphatase 1 (PTPMT1, Q8WUK0); Cardiolipin synthase (CRLS1, Q9UJA2); Glycerol-3-phosphate acyltransferase

Genes in the diagram:
GPAM

Metabolites:
Anteisopentadecanoyl-CoA; CDP-DG(i-12:0/a-15:0); CDP-DG(i-22:0/a-21:0); Coenzyme A; Cytidine monophosphate; Cytidine triphosphate; Dihydroxyacetone phosphate; Glycerol 3-phosphate; Hydrogen Ion; Isododecanoyl-CoA; LysoPA(i-12:0/0:0); NAD; NADH; PA(i-12:0/a-15:0); PG(16:0/16:0); PGP(i-12:0/a-15:0); Phosphate; Pyrophosphate; Water

Reactions among these elements:
1. Dihydroxyacetone phosphate + NADH => Glycerol 3-phosphate + NAD; catalyst: Glycerol-3-phosphate dehydrogenase [NAD(+)], cytoplasmic (GPD1)
2. Isododecanoyl-CoA + Glycerol 3-phosphate => Coenzyme A + LysoPA(i-12:0/0:0); catalyst: Glycerol-3-phosphate acyltransferase (GPAM)
3. LysoPA(i-12:0/0:0) + Anteisopentadecanoyl-CoA => PA(i-12:0/a-15:0) + Coenzyme A; catalyst: 1-Acyl-sn-glycerol-3-phosphate acyltransferase epsilon (AGPAT5)
4. Cytidine triphosphate + PA(i-12:0/a-15:0) => Pyrophosphate + CDP-DG(i-12:0/a-15:0); catalyst: Phosphatidate cytidylyltransferase 2 (CDS2)
5. CDP-DG(i-12:0/a-15:0) + Glycerol 3-phosphate => PGP(i-12:0/a-15:0) + Cytidine monophosphate; catalyst: CDP-diacylglycerol--glycerol-3-phosphate 3-phosphatidyltransferase, mitochondrial (PGS1)

References:
PMID 16678169, PMID 21173190, PMID 22409430, PMID 16460752, PMID 24549054, PMID 7772607, PMID 14702039, PMID 17974005